blankName (saracardoso/Metabolic_Models): Alanine, aspartate and glutamate metabolism
Organism: Homo sapiens
37 reactions and 37 genes.

1. MAR03822, EC 1.5.1.12
   1-pyrroline-5-carboxylate + 2 H2O + NAD+ → glutamate + H+ + NADH  (mitochondria)
   Genes: ALDH4A1 Closed in the default model.

2. MAR03827, EC 2.6.1.1
   AKG + aspartate ⇌ glutamate + OAA  (mitochondria)
   Genes: GOT2
   Evidence: PMID 3207426, 7499788, 7719646

3. MAR04109, EC 2.6.1.2
   AKG + alanine ⇌ glutamate + pyruvate  (mitochondria)
   Genes: GPT2
   Evidence: PMID 15663181, 2088925, 454616

4. MAR04693, EC 2.6.1.19
   4-aminobutyrate + AKG ⇌ glutamate + succinate semialdehyde  (mitochondria)
   Genes: ABAT

5. MAR04287, EC 1.2.1.16
   H2O + NADP+ + succinate semialdehyde → 2 H+ + NADPH + succinate  (mitochondria)
   Genes: LDHA
   Evidence: PMID 4066712, 7814412

6. MAR04285, EC 1.2.1.24, 1.2.1.16
   H2O + NAD+ + succinate semialdehyde → 2 H+ + NADH + succinate  (mitochondria)
   Genes: ALDH5A1 or KIAA0319
   Evidence: PMID 3190233, 656447, 7616245, 7814412 Closed in the default model.

7. Formation of 4-Hydroxy-Butyrate (MAR11565), EC 2.3.1.9
   H+ + NADH + succinate semialdehyde → NAD+ + 4-Hydroxy-Butyrate  (mitochondria)
   Evidence: PMID 9553943, 3126356

8. MAR04197, EC 2.6.1.15, 2.6.1.63
   glutamine + pyruvate → 2-oxoglutaramate + alanine  (mitochondria)
   Genes: AADAT or KYAT3
   Evidence: PMID 12850267, 1296212, 3003500, 4762917, 4797019, 4822504, 5059882

9. MAR04115, EC 3.5.1.3
   2-oxoglutaramate + H2O → AKG + H+ + NH3  (mitochondria)
   Genes: NIT2
   Evidence: PMID 3003502, 319948, 4436326, 5114531, 894284

10. MAR03802, EC 1.4.1.3
   AKG + 2 H+ + NADH + NH3 → glutamate + H2O + NAD+  (mitochondria)
   Genes: GLUD1 or GLUD2
   Evidence: PMID 11254391, 3377777 Closed in the default model.

11. MAR03804, EC 1.4.1.3
   AKG + 2 H+ + NADPH + NH3 → glutamate + H2O + NADP+  (mitochondria)
   Genes: GLUD1 or GLUD2
   Evidence: PMID 11254391, 3377777 Closed in the default model.

12. MAR03865, EC 2.6.1.1, 2.6.1.7
   3-sulfinoalanine + AKG + H+ → 3-sulfinylpyruvic acid + glutamate  (mitochondria)
   Genes: GOT2

13. MAR06780, EC 2.6.1.5, 2.6.1.57, 2.6.1.1
   AKG + tyrosine → 4-hydroxyphenylpyruvate + glutamate  (mitochondria)
   Genes: GOT2 or TAT Closed in the default model.

14. MAR03862, EC 3.4.19.5
   asparagine + H2O → aspartate + H+ + NH3  (mitochondria)
   Genes: ASRGL1 or ASPG Closed in the default model.

15. MAR08626
   acetyl-CoA + aspartate → CoA + H+ + N-acetyl-L-aspartate  (mitochondria)
   Genes: ASPNAT Closed in the default model.

16. MAR03870, EC 1.8.1.7
   GSSG + H+ + NADPH → 2 GSH + NADP+  (mitochondria)
   Genes: GSR
   Evidence: PMID 10708558, 10781871, 1154381, 12821209, 237922, 3003504, 31912, 4380255, 6170346, 8981046, 9621574 Closed in the default model.

17. MAR03873, EC 6.3.4.16
   2 ATP + CO2 + H2O + NH3 → 2 ADP + carbamoyl-phosphate + 2 H+ + Pi  (mitochondria)
   Genes: CPS1
   Evidence: PMID 15897806, 175068, 2893372, 3886433, 4347313, 7248316 Closed in the default model.

18. MAR08654, EC 6.3.4.16
   2 ATP + HCO3- + NH3 → 2 ADP + carbamoyl-phosphate + H+ + Pi  (mitochondria)
   Genes: CPS1 Closed in the default model.

19. MAR03892, EC 3.5.1.2, 3.5.1.38
   glutamine + H2O → glutamate + H+ + NH3  (mitochondria)
   Genes: GLS
   Evidence: PMID 11015561, 11130979, 17267261, 6704422

20. MAR04118, EC 1.8.1.7
   GSSG + H+ + NADPH → 2 GSH + NADP+  (cytosol)
   Genes: GSR
   Evidence: PMID 10708558, 10781871, 1154381, 12821209, 237922, 3003504, 31912, 4380255, 6170346, 8981046, 9621574

21. MAR06969, EC 3.5.1.15
   H2O + N-acetyl-L-asparagine → acetate + asparagine  (cytosol)
   Genes: ASPA or ACY3
   Evidence: PMID 10837925, 8252036 Closed in the default model.

22. MAR04172, EC 3.5.1.1, 3.5.1.38
   asparagine + H2O → aspartate + H+ + NH3  (cytosol)
   Genes: ASRGL1 or ASPG
   Evidence: PMID 4311065, 4894450 Closed in the default model.

23. MAR03811, EC 6.3.4.5
   aspartate + ATP + citrulline → AMP + argininosuccinate + H+ + PPi  (cytosol)
   Genes: ASS1
   Evidence: PMID 12055339, 518841, 6194510, 650761, 652976, 7776957 Closed in the default model.

24. MAR03813, EC 4.3.2.1
   arginine + fumarate ⇌ argininosuccinate  (cytosol)
   Genes: ASL or CRCP
   Evidence: PMID 11092456, 12055339

25. MAR03829, EC 2.6.1.1
   AKG + aspartate ⇌ glutamate + OAA  (cytosol)
   Genes: GOT1 or GOT1L1
   Evidence: PMID 3207426, 7499788, 7719646

26. MAR03890, EC 6.3.1.2
   ATP + glutamate + NH3 → ADP + glutamine + Pi  (cytosol)
   Genes: GLUL or LGSN
   Evidence: PMID 11080211, 1356223, 14583610, 16213501, 7595668, 8838581, 9053810 Closed in the default model.

27. MAR09802, EC 3.5.1.2, 3.5.1.38
   glutamine + H2O → glutamate + H+ + NH3  (cytosol)
   Genes: GLS2
   Evidence: PMID 11015561, 11130979, 17267261, 6704422 Closed in the default model.

28. MAR04690, EC 4.1.1.15
   glutamate + H+ → 4-aminobutyrate + CO2  (cytosol)
   Genes: GAD1 or GAD2 Closed in the default model.

29. MAR06970, EC 2.6.1.2
   (S)-2-aminobutanoate + AKG ⇌ 2-oxobutyrate + glutamate  (cytosol)
   Genes: GPT
   Evidence: PMID 6820415

30. MAR03903, EC 6.3.5.4
   aspartate + ATP + glutamine + H2O → AMP + asparagine + glutamate + H+ + PPi  (cytosol)
   Genes: ASNS
   Evidence: PMID 4216348 Closed in the default model.

31. MAR04196, EC 2.6.1.15, 2.6.1.63
   glutamine + pyruvate → 2-oxoglutaramate + alanine  (cytosol)
   Genes: KYAT1
   Evidence: PMID 12850267, 1296212, 3003500, 4762917, 4797019, 4822504, 5059882

32. MAR04114, EC 3.5.1.3
   2-oxoglutaramate + H2O → AKG + H+ + NH3  (cytosol)
   Genes: NIT2
   Evidence: PMID 3003502, 319948, 4436326, 5114531, 894284

33. MAR03899, EC 2.6.1.2
   AKG + alanine → glutamate + pyruvate  (cytosol)
   Genes: GPT
   Evidence: PMID 15663181, 2088925, 454616 Closed in the default model.

34. MAR07642
   D-alanine ⇌ alanine  (cytosol)
   Genes: PLPBP

35. MAR03831, EC 4.3.1.1
   aspartate → fumarate + H+ + NH3  (cytosol)
   Genes: FH Closed in the default model.

36. MAR07641, EC 1.4.3.1
   D-aspartate + H2O + O2 → H+ + H2O2 + NH3 + OAA  (peroxisome)
   Genes: DDO

37. MAR08628, EC 3.5.1.15
   H2O + N-acetyl-L-aspartate → acetate + aspartate  (cytosol)
   Genes: ASPA or ACY3 Closed in the default model.